Butanoate metabolism in Staphylococcus epidermidis NIHLM061
Subsystem of AGORA2 Staphylococcus epidermidis NIHLM061, a genome-scale metabolic model of Staphylococcus epidermidis NIHLM061, version 2.01. It holds 5 reactions and 8 genes.

reaction | equation | compartment | EC | gene rule | PMID
acetolactate decarboxylase | (S)-2-Acetolactate + proton → (R)-Acetoin + Carbon dioxide | cytosol | 4.1.1.5 | HMPREF9990_RS02195 | -
acetoin dehydrogenase complex | (R)-Acetoin + Coenzyme A + Nicotinamide adenine dinucleotide ⇌ Acetaldehyde + Acetyl-CoA + proton + Nicotinamide adenine dinucleotide - reduced | cytosol | 2.3.1.190 | HMPREF9990_RS01450 and HMPREF9990_RS01440 and HMPREF9990_RS01435 and HMPREF9990_RS01445 | -
R R butanediol dehydrogenase | R R 2 3 Butanediol + Nicotinamide adenine dinucleotide ⇌ (R)-Acetoin + proton + Nicotinamide adenine dinucleotide - reduced | cytosol | 1.1.1.4 | HMPREF9990_RS01720 | -
acyl-CoA dehydrogenase (butanoyl-CoA) | crotonoyl-CoA(4-) + proton + Nicotinamide adenine dinucleotide - reduced ⇌ Butanoyl-CoA + Nicotinamide adenine dinucleotide | cytosol | 1.3.8.1 | HMPREF9990_RS03500 | -
(S,S)-Butane-2,3-diol:NAD+ oxidoreductase | (S,S)-2,3-Butanediol + Nicotinamide adenine dinucleotide ⇌ (S)-Acetoin + proton + Nicotinamide adenine dinucleotide - reduced | cytosol | 1.1.1.76 | HMPREF9990_RS01175 | -